One subsystem of NAcetModel (HelgeMonsson/MasterThesis), a genome-scale metabolic model of Escherichia coli str. K-12 substr. MG1655: 14 reactions and 27 genes.
The model file names no subsystems; reactions are grouped by the subsystem or pathway that their identifiers have in BiGG, VMH, KEGG or MetaCyc, so a group may be only a fragment of its pathway.

reaction | equation | compartment | EC | gene rule | PMID
Alanyl aminopeptidase (cys-gly) | Cys Gly + H2O => L-Cysteine + Glycine | cytosol | 3.4.11.1, 3.4.11.2, 3.4.11.23 | pepN [b0932] or pepA [b4260] or pepB [b2523] or pepD [b0237] | -
Cysteine Desulfhydrase | L-Cysteine + H2O => Hydrogen sulfide + Ammonium + Pyruvate | cytosol | 4.4.1.1, 4.4.1.28, 4.4.1.8 | metC [b3008] or tnaA [b3708] | -
Cysteine synthase | O-Acetyl-L-serine + Hydrogen sulfide => Acetate + L-Cysteine + H+ | cytosol | 2.5.1.47, 2.5.1.65 | cysM [b2421] or cysK [b2414] | -
Cysteine transaminase | 2-Oxoglutarate + L-Cysteine => L-Glutamate + Mercaptopyruvate | cytosol | 2.6.1.1, 2.6.1.3 | aspC [b0928] | -
3-mercaptopyruvate sulfurtransferase | Hydrogen cyanide + Mercaptopyruvate => H+ + Pyruvate + Thiocyanate | cytosol | 2.8.1.2 | sseA [b2521] | -
D-cysteine desulfhydrase | D-Cysteine + H2O => Hydrogen sulfide + Ammonium + Pyruvate | cytosol | 4.4.1.15 | dcyD [b1919] | -
L-cysteine sulfinic acid desulfurase | 3-Sulfino-L-alanine + 2 H+ => L-Alanine + Sulfur dioxide | cytosol | 4.1.1.12, 4.4.1.1 | csdA [b2810] or sufS [b1680] | -
Sulfate adenyltransferase | ATP + GTP + H2O + Sulfate => Adenosine 5'-phosphosulfate + GDP + Phosphate + Diphosphate | cytosol | 2.7.7.4 | cysD [b2752] and cysN [b2751] | -
Adenylyl-sulfate kinase | Adenosine 5'-phosphosulfate + ATP => ADP + H+ + 3'-Phosphoadenylyl sulfate | cytosol | 2.7.1.25 | cysC [b2750] | -
Phosphoadenylyl-sulfate reductase (thioredoxin) | 3'-Phosphoadenylyl sulfate + Reduced thioredoxin => 2 H+ + Adenosine 3',5'-bisphosphate + Sulfite + Oxidized thioredoxin | cytosol | 1.8.4.8 | (trxC [b2582] and cysH [b2762]) or (trxA [b3781] and cysH [b2762]) | -
3',5'-bisphosphate nucleotidase | H2O + Adenosine 3',5'-bisphosphate => AMP + Phosphate | cytosol | 3.1.3.7, 3.1.3.97 | cysQ [b4214] | -
Sulfite reductase (NADPH2) | 5 H+ + 3 NADPH + Sulfite => 3 H2O + Hydrogen sulfide + 3 NADP+ | cytosol | 1.8.1.2 | cysJ [b2764] and cysI [b2763] | -
Phosphoadenylyl-sulfate reductase (glutaredoxin) | Glutaredoxin (reduced) + 3'-Phosphoadenylyl sulfate => Glutaredoxin (oxidized) + 2 H+ + Adenosine 3',5'-bisphosphate + Sulfite | cytosol | 1.8.4.8 | (grxC [b3610] and cysH [b2762]) or (grxA [b0849] and cysH [b2762]) or (grxB [b1064] and cysH [b2762]) or (grxD [b1654] and cysH [b2762]) | -
Serine O-acetyltransferase | Acetyl-CoA + L-Serine <=> O-Acetyl-L-serine + CoA | cytosol | 2.3.1.30 | cysE [b3607] | -

Genes: cysC, pepN, pepA, pepB, pepD, cysQ, dcyD, metC, tnaA, cysM, cysK, csdA, sufS, aspC, sseA, trxC, cysH, trxA, grxC, grxA, grxB, grxD, cysD, cysN, cysE, cysJ, cysI

Subsystem: Cysteine Metabolism